41276.4 (emmamglass/ProbioticsAndWomensHealth): Butanoate metabolism
Organism: Brevundimonas vesicularis
3 reactions and 3 genes.
The model file names no subsystems; reactions are grouped by the subsystem or pathway that their identifiers have in BiGG, VMH, KEGG or MetaCyc, so a group may be only a fragment of its pathway.
The model names genes by KEGG entries, such as bvc:CEP68_05000. These are probably homologs, not this organism's own genes.

- 4-Hydroxybutanoate + Acetyl-CoA ⇌ 4-Hydroxybutyryl-CoA + Acetate in the cytosol. RXN-8889 (EC 2.8.3.-), encoded by bvc:CEP68_05000.
- (S,S)-2,3-Butanediol + NAD ⇌ NADH + H+ + ACTN in the cytosol. (S,S)-Butane-2,3-diol:NAD+ oxidoreductase (EC 1.1.1.76), encoded by mamo:A6B35_31515 or apb:SAR116_1678.
- ACTN + NAD ⇌ DTYL + NADH + H+ in the cytosol. Acetoin:NAD+ oxidoreductase (EC 1.1.1.-, 1.1.1.304, 1.1.1.5), encoded by mamo:A6B35_31515 or apb:SAR116_1678.

Genes: bvc:CEP68_05000, mamo:A6B35_31515, apb:SAR116_1678